AGORA2 Helicobacter pylori Puno135: Cholesterol metabolism
Organism: Helicobacter pylori Puno135
4 reactions and 3 genes.
Reactions are grouped by the subsystem they have in other AGORA2 strains.

reaction | equation | compartment | EC | gene rule | PMID
DMATT: Dimethylallyltranstransferase | Dimethylallyl diphosphate + Isopentenyl diphosphate -> Geranyl diphosphate + Diphosphate | cytoplasm | 2.5.1.1 | HPPN135_RS04495 and unknown genes | -
GRTT: Geranyltranstransferase | Geranyl diphosphate + Isopentenyl diphosphate -> Farnesyl diphosphate + Diphosphate | cytoplasm | 2.5.1.10 | unknown genes and HPPN135_RS04495 and unknown gene) or HPPN135_RS04495 | -
FT: Farnesyltranstransferase (Trans, Trans, Cis-Geranylgeranyl Diphosphate-Generating) | Farnesyl diphosphate + Isopentenyl diphosphate -> Diphosphate + trans,trans,cis-Geranylgeranyl diphosphate | cytoplasm | 2.5.1.- | HPPN135_RS06135 | -
SQLE: Squalene epoxidase (nad[c]) | H+ + NADH + O2 + squalene -> (S)-2,3-epoxysqualene + H2O + NAD+ | cytoplasm | - | WP_000494639.1 | -

Genes: HPPN135_RS04495, HPPN135_RS06135, WP_000494639.1